oxygenic photosynthesis in Glycine max
Subsystem of Glycine_max_SEED_model (dengxiao01/model_contorl), a genome-scale metabolic model of Glycine max. It holds 5 reactions and 51 genes.
The model file names no subsystems; reactions are grouped by the subsystem or pathway that their identifiers have in BiGG, VMH, KEGG or MetaCyc, so a group may be only a fragment of its pathway.

1. TPNH ferredoxin reductase (rxn17196_c0), EC 1.18.1.2
   NADP + H+ + 2 Reduced-ferredoxins -> NADPH + 2 Oxidized-ferredoxins  (cytosol_0)
   Genes: Glyma.15G130100.1 or Glyma.11G077600.1 or Glyma.02G047600.1 or Glyma.16G127300.1 or Glyma.09G024100.1

2. TPNH ferredoxin reductase d0 (rxn17196_d0), EC 1.18.1.2
   NADP + H+ + 2 Reduced-ferredoxins -> NADPH + 2 Oxidized-ferredoxins  (stroma_0)
   Genes: Glyma.15G130100.1 or Glyma.11G077600.1 or Glyma.02G047600.1 or Glyma.16G127300.1 or Glyma.09G024100.1

3. plastoquinol plastocyanin reductase (rxn20595_c0), EC 1.10.9.1, 1.10.99.1
   2 Oxidized-Plastocyanins + (all-E)-2,3-dimethyl-5-(3,7,11,15,19,23,27,31,35-nonamethyl-2,6,10,14,18,22,26,30,34-hexatricontanonaenyl)-1,4-benzenediol -> 2 H+ + (all-E)-2,3-dimethyl-5-(3,7,11,15,19,23,27,31,35-nonamethyl-2,6,10,14,18,22,26,30,34-hexatricontanonaenyl)-2,5-cyclohexadiene-1-4-dione + 2 Plastocyanin-Reduced  (cytosol_0)
   Genes: (Glyma.13G302900.1 or Glyma.12G199400.1) or Glyma.15G114600.1 or Glyma.12G232500.1 or Glyma.12G232900.1 or Glyma.01G058600.1

4. plastoquinol plastocyanin reductase d0 (rxn20595_d0), EC 1.10.9.1, 1.10.99.1
   2 Oxidized-Plastocyanins + (all-E)-2,3-dimethyl-5-(3,7,11,15,19,23,27,31,35-nonamethyl-2,6,10,14,18,22,26,30,34-hexatricontanonaenyl)-1,4-benzenediol -> 2 H+ + (all-E)-2,3-dimethyl-5-(3,7,11,15,19,23,27,31,35-nonamethyl-2,6,10,14,18,22,26,30,34-hexatricontanonaenyl)-2,5-cyclohexadiene-1-4-dione + 2 Plastocyanin-Reduced  (stroma_0)
   Genes: (Glyma.13G302900.1 or Glyma.12G199400.1) or Glyma.15G114600.1 or Glyma.12G232500.1 or Glyma.12G232900.1 or Glyma.01G058600.1

5. H2O:plastoquinone reductase (light-dependent) (rxn20632_d0), EC 1.10.3.9
   2 H2O + 4 hn + 2 (all-E)-2,3-dimethyl-5-(3,7,11,15,19,23,27,31,35-nonamethyl-2,6,10,14,18,22,26,30,34-hexatricontanonaenyl)-2,5-cyclohexadiene-1-4-dione -> O2 + 2 (all-E)-2,3-dimethyl-5-(3,7,11,15,19,23,27,31,35-nonamethyl-2,6,10,14,18,22,26,30,34-hexatricontanonaenyl)-1,4-benzenediol  (stroma_0)
   Genes: (Glyma.15G238700.1 or Glyma.12G232700.1) or (Glyma.03G065000.1 or Glyma.17G186400.1) or (Glyma.08G173700.1 or Glyma.15G253700.1) or (Glyma.06G113200.1 or Glyma.04G249700.1) or (Glyma.01G180800.1 or Glyma.16G143600.1 or Glyma.02G061100.1 or Glyma.11G061300.1) or (Glyma.18G114900.1 or Glyma.08G304200.1 or Glyma.14G031800.1 or Glyma.02G282500.1) or (Glyma.07G112000.1 or Glyma.03G114600.1) or Glyma.15G248600.1 or Glyma.12G232800.1 or Glyma.12G095600.1 or (Glyma.15G208300.1 or Glyma.18G250200.1 or Glyma.09G171400.1) or Glyma.15G188400.1 or (Glyma.10G032200.1 or Glyma.02G141700.1 or Glyma.03G159100.1 or Glyma.19G161400.1) or (Glyma.08G363500.1 or Glyma.01G095900.1) or (Glyma.11G100800.1 or Glyma.12G026900.1) or (Glyma.06G001000.1 or Glyma.04G001500.1) or (Glyma.13G028200.1 or Glyma.11G162200.1) or (Glyma.01G153500.1 or Glyma.04G095000.1 or Glyma.06G217900.1)

Genes: Glyma.15G130100.1, Glyma.11G077600.1, Glyma.02G047600.1, Glyma.16G127300.1, Glyma.09G024100.1, Glyma.13G302900.1, Glyma.12G199400.1, Glyma.15G114600.1, Glyma.12G232500.1, Glyma.12G232900.1, Glyma.01G058600.1, Glyma.15G238700.1, Glyma.12G232700.1, Glyma.03G065000.1, Glyma.17G186400.1, Glyma.08G173700.1, Glyma.15G253700.1, Glyma.06G113200.1, Glyma.04G249700.1, Glyma.01G180800.1, Glyma.16G143600.1, Glyma.02G061100.1, Glyma.11G061300.1, Glyma.18G114900.1, Glyma.08G304200.1, Glyma.14G031800.1, Glyma.02G282500.1, Glyma.07G112000.1, Glyma.03G114600.1, Glyma.15G248600.1, Glyma.12G232800.1, Glyma.12G095600.1, Glyma.15G208300.1, Glyma.18G250200.1, Glyma.09G171400.1, Glyma.15G188400.1, Glyma.10G032200.1, Glyma.02G141700.1, Glyma.03G159100.1, Glyma.19G161400.1, Glyma.08G363500.1, Glyma.01G095900.1, Glyma.11G100800.1, Glyma.12G026900.1, Glyma.06G001000.1, Glyma.04G001500.1, Glyma.13G028200.1, Glyma.11G162200.1, Glyma.01G153500.1, Glyma.04G095000.1, Glyma.06G217900.1